Lactobacillus plantarum WCFS1 (zimmmermann-kogadeeva-group/GEMsembler): Pentose and glucuronate interconversions
Organism: Lactiplantibacillus plantarum WCFS1
5 reactions and 8 genes.

1. L-arabinitol:NADP oxidoreductase (ABTOXy), EC 1.1.1.21
   L-arabinitol + NADP+ <-> L-arabinose + H+ + NADPH  (cytoplasm)
   Genes: 220668.9.peg.112 or 220668.9.peg.184 or 220668.9.peg.2639 or 220668.9.peg.2834

2. L-arabinose isomerase (ARAI), EC 5.3.1.4
   L-arabinose <-> L-Ribulose  (cytoplasm)
   Genes: 220668.9.peg.2964

3. L-ribulose-5-phosphate 3-epimerase (RB5PE), EC 5.1.3.22, 5.-.-.-
   L-Ribulose 5-phosphate <-> L-Xylulose 5-phosphate  (cytoplasm)
   Genes: 220668.9.peg.1369

4. L-ribulose-phosphate 4-epimerase (RBP4E), EC 5.1.3.4
   L-Ribulose 5-phosphate <-> D-xylulose 5-phosphate(2-)  (cytoplasm)
   Genes: 220668.9.peg.2965

5. Rhamnulokinase (RMK2), EC 2.7.1.5
   ATP + L-xylulose <-> ADP + H+ + L-Xylulose 1-phosphate  (cytoplasm)
   Genes: 220668.9.peg.3000